SRR9219863.asm1 (Gibbons-Lab/2021_microbiome_course_data): Transport (part 1 of 2)
Organism: an organism or community that the file does not name
230 reactions and 300 genes.
The model file names no subsystems; reactions are grouped by the subsystem or pathway that their identifiers have in BiGG, VMH, KEGG or MetaCyc, so a group may be only a fragment of its pathway.

reaction | equation | compartment | EC | gene rule | PMID
2HXMPt6: 2  hydroxymethyl phenol transport inout via proton symport | 2 Hydroxymethyl phenol [extracellular space] + H+ [extracellular space] <=> 2 Hydroxymethyl phenol [cytosol] + H+ [cytosol] | several | - | - | -
2PGLYCt6: 2 Phosphoglycolate transport inout via proton symport | 2-Phosphoglycolate [extracellular space] + H+ [extracellular space] <=> 2-Phosphoglycolate [cytosol] + H+ [cytosol] | several | - | - | -
4HTHRtex: 4-hydroxy-L-threonine transport | 4-Hydroxy-L-threonine [extracellular space] <=> 4-Hydroxy-L-threonine [periplasm] | several | - | k141_1164_165 or k141_398_9 or k141_545_5 or k141_766_97 | -
ACGApts: N-Acetyl-D-glucosamine transport via PEP:Pyr PTS | N-Acetyl-D-glucosamine [extracellular space] + Phosphoenolpyruvate [cytosol] => N-Acetyl-D-glucosamine 6-phosphate [cytosol] + Pyruvate [cytosol] | several | - | k141_212_57 or k141_745_142 or (k141_1155_104 and k141_745_142) or (k141_1155_104 and k141_499_52 and k141_745_142) | -
GALpts: Galactose transport via PTS | D-Galactose [extracellular space] + Phosphoenolpyruvate [cytosol] <=> D-Galactose 6-phosphate [cytosol] + Pyruvate [cytosol] | several | - | k141_1227_162 and k141_677_150 and k141_745_142 | -
LACpts: Lactose transport via PEP:Pyr PTS | Lactose [extracellular space] + Phosphoenolpyruvate [cytosol] <=> Lactose-6-phosphate [cytosol] + Pyruvate [cytosol] | several | - | k141_1227_162 and k141_677_150 | -
ADNt2: Adenosine transport in via proton symport | Adenosine [extracellular space] + H+ [extracellular space] => Adenosine [cytosol] + H+ [cytosol] | several | - | k141_1164_115 | -
ALAGLNtr: Dipeptide transport via ABC system ala-gln | Ala-Gln [extracellular space] + ATP [cytosol] + H2O [cytosol] => ADP [cytosol] + Ala-Gln [cytosol] + H+ [cytosol] + Phosphate [cytosol] | several | - | k141_677_81 | -
ALAGLYtr: Dipeptide transport via ABC system ala-gly | L-alanylglycine [extracellular space] + ATP [cytosol] + H2O [cytosol] => ADP [cytosol] + L-alanylglycine [cytosol] + H+ [cytosol] + Phosphate [cytosol] | several | - | k141_677_81 | -
ALAHIStr: Dipeptide transport via ABC system ala-his | Ala-His [extracellular space] + ATP [cytosol] + H2O [cytosol] => ADP [cytosol] + Ala-His [cytosol] + H+ [cytosol] + Phosphate [cytosol] | several | - | k141_677_81 | -
ALALEUt: Dipeptide transport via ABC system ala-leu | Ala-Leu [extracellular space] + ATP [cytosol] + H2O [cytosol] => ADP [cytosol] + Ala-Leu [cytosol] + H+ [cytosol] + Phosphate [cytosol] | several | - | k141_677_81 | -
ALATHRtr: Dipeptide transport via ABC system ala-thr | Ala-L-Thr-L [extracellular space] + ATP [cytosol] + H2O [cytosol] => ADP [cytosol] + Ala-L-Thr-L [cytosol] + H+ [cytosol] + Phosphate [cytosol] | several | - | k141_677_81 | -
ALAabc: L-alanine transport via ABC system | L-Alanine [extracellular space] + ATP [cytosol] + H2O [cytosol] => ADP [cytosol] + L-Alanine [cytosol] + H+ [cytosol] + Phosphate [cytosol] | several | - | k141_1142_2 or k141_123_3 or k141_123_4 or k141_470_2 or (k141_1257_2 and k141_1257_3 and k141_165_2 and k141_165_3 and k141_242_2) | -
ALL_D_Et: D-Allose transport (transport mechanism unknown - evidence from biolog data) | D-Allose [extracellular space] <=> D-Allose [cytosol] | several | - | - | -
ARBTpts: Arbutin transport via PEPPyr PTS | Arbutin [extracellular space] + Phosphoenolpyruvate [cytosol] => Arbutin 6-phosphate [cytosol] + Pyruvate [cytosol] | several | - | k141_745_142 or (k141_212_57 and k141_745_142) | -
ARBt2r: L-arabinose transport via proton symport | L-Arabinose [extracellular space] + H+ [extracellular space] => L-Arabinose [cytosol] + H+ [cytosol] | several | - | k141_887_106 or k141_956_15 | -
ASCBpts: L-ascorbate transport via PEP:Pyr PTS | L-Ascorbate [extracellular space] + Phosphoenolpyruvate [cytosol] => L-ascorbate-6-phosphate [cytosol] + Pyruvate [cytosol] | several | - | k141_608_57 and k141_745_142 | -
ASNt2r: L asparagine reversible transport via proton symport | L-Asparagine [extracellular space] + H+ [extracellular space] => L-Asparagine [cytosol] + H+ [cytosol] | several | - | k141_1164_107 or k141_608_5 or k141_739_3 | -
ASO3tex_1: Arsenite transport via diffusion (extracellular to cytoplasm) | Arsenite [cytosol] <=> Arsenite [extracellular space] | several | - | k141_772_27 | -
ASO4t: Arsenate transporter | Arsenate [cytosol] => Arsenate [extracellular space] | several | - | k141_772_27 | -
ASPabc: L-aspartate transport via ABC system | L-Aspartate [extracellular space] + ATP [cytosol] + H2O [cytosol] => ADP [cytosol] + L-Aspartate [cytosol] + H+ [cytosol] + Phosphate [cytosol] | several | 3.6.3.21 | k141_1142_2 or k141_123_3 or k141_123_4 or k141_470_2 or (k141_123_3 and k141_123_4) or (k141_1155_89 and k141_1155_90 and k141_1155_91 and k141_1155_92) | -
ASPt2r: L aspartate reversible transport via proton symport | L-Aspartate [extracellular space] + H+ [extracellular space] => L-Aspartate [cytosol] + H+ [cytosol] | several | - | k141_1164_107 or k141_116_2 or k141_608_5 or k141_739_3 or k141_887_60 | -
BALAt2r: Beta Alanine transport in via proton symport | Beta-Alanine [extracellular space] + H+ [extracellular space] => Beta-Alanine [cytosol] + H+ [cytosol] | several | - | k141_212_10 | -
BTNt: Biotin ABC transporter | ATP [cytosol] + Biotin [extracellular space] + H2O [cytosol] => ADP [cytosol] + Biotin [cytosol] + H+ [cytosol] + Phosphate [cytosol] | several | - | k141_1421_1 and k141_1421_2 and k141_709_2 | -
BUTSabc: Butanesulfonate transport via ABC system | ATP [cytosol] + Butanesulfonate [extracellular space] + H2O [cytosol] => ADP [cytosol] + Butanesulfonate [cytosol] + H+ [cytosol] + Phosphate [cytosol] | several | - | k141_198_3 and k141_766_6 | -
CA2abc1: Calcium efflux  via ABC system | ATP [cytosol] + Calcium [cytosol] + H2O [cytosol] => ADP [cytosol] + Calcium [extracellular space] + H+ [cytosol] + Phosphate [cytosol] | several | 3.6.3.8 | k141_608_106 | -
CAt4: Calcium transport inout via proton antiporter | Calcium [cytosol] + H+ [extracellular space] => Calcium [extracellular space] + H+ [cytosol] | several | - | k141_1275_38 | -
CCPpp: Cytochrome c peroxidase | 2 Ferrocytochrome c C42H53FeN8O6S2 [cytosol] + Hydrogen peroxide [periplasm] => 2 Ferricytochrome c C42H52FeN8O6S2 [cytosol] + 2 H2O [periplasm] | several | - | k141_1182_78 | -
CD2abc1: Cadmium transport out via ABC system | ATP [cytosol] + Cadmium [cytosol] + H2O [cytosol] => ADP [cytosol] + Cadmium [extracellular space] + H+ [cytosol] + Phosphate [cytosol] | several | 3.6.3.3, 3.6.3.46 | k141_1240_17 or k141_434_132 or k141_985_2 | -
CELLBabc: Cellobiose transport via ATP transporter | ATP [cytosol] + Cellobiose [extracellular space] + H2O [cytosol] => ADP [cytosol] + Cellobiose [cytosol] + H+ [cytosol] + Phosphate [cytosol] | several | - | k141_370_2 or (k141_1275_63 and k141_1277_2 and k141_370_2) | -
CRNabc: L-carnitine transport via ABC system | ATP [cytosol] + L-Carnitine [extracellular space] + H2O [cytosol] => ADP [cytosol] + L-Carnitine [cytosol] + H+ [cytosol] + Phosphate [cytosol] | several | - | k141_843_3 or (k141_1164_74 and k141_1164_75) | -
CSNt2: Cytosine transport in via proton symport | Cytosine [extracellular space] + H+ [extracellular space] => Cytosine [cytosol] + H+ [cytosol] | several | - | k141_766_32 | -
CTBTabc: Crotonobetaine transport in via ABC system | ATP [cytosol] + Crotonobetaine [extracellular space] + H2O [cytosol] => ADP [cytosol] + Crotonobetaine [cytosol] + H+ [cytosol] + Phosphate [cytosol] | several | - | k141_843_3 or (k141_1164_74 and k141_1164_75) | -
CYSabc: L-cysteine transport via ABC system | ATP [cytosol] + L-Cysteine [extracellular space] + H2O [cytosol] => ADP [cytosol] + L-Cysteine [cytosol] + H+ [cytosol] + Phosphate [cytosol] | several | 3.6.3.21 | k141_1142_2 or k141_123_3 or k141_123_4 or k141_470_2 or (k141_123_1 and k141_1318_15 and k141_745_53) | -
CYTDt2: Cytidine transport in via proton symport | Cytidine [extracellular space] + H+ [extracellular space] => Cytidine [cytosol] + H+ [cytosol] | several | - | k141_1164_112 or k141_1164_115 or k141_745_125 | -
Clt: Major Facilitator(MFS) TCDB:2.A.1.14.6 | Chloride [extracellular space] <=> Chloride [cytosol] | several | - | k141_677_124 | -
DALAt2r: D-alanine transport via proton symport | D-Alanine [extracellular space] + H+ [extracellular space] => D-Alanine [cytosol] + H+ [cytosol] | several | - | k141_1367_5 or k141_204_129 or k141_608_72 or k141_716_31 | -
DDCAt2pp: Dodecanoate transport via proton symport | Dodecanoate (n-C12:0) [periplasm] + H+ [periplasm] => Dodecanoate (n-C12:0) [cytosol] + H+ [cytosol] | several | - | k141_745_93 | -
DHAt: Dihydroxyacetone transport via facilitated diffusion | Dihydroxyacetone [extracellular space] <=> Dihydroxyacetone [cytosol] | several | - | k141_908_79 | -
DIPEPabc1: Dipeptide transport via ABC system  ala asp | Ala L asp L [extracellular space] + ATP [cytosol] + H2O [cytosol] => ADP [cytosol] + Ala L asp L [cytosol] + H+ [cytosol] + Phosphate [cytosol] | several | - | k141_677_81 or (k141_1275_64 and k141_1275_65 and k141_1275_66 and k141_789_46) | -
DIPEPabc10: Dipeptide transport via ABC system  gly glu | ATP [cytosol] + Gly glu L [extracellular space] + H2O [cytosol] => ADP [cytosol] + Gly glu L [cytosol] + H+ [cytosol] + Phosphate [cytosol] | several | - | k141_677_81 or (k141_1275_64 and k141_1275_65 and k141_1275_66 and k141_789_46) | -
DIPEPabc12: Dipeptide transport via ABC system  met ala | ATP [cytosol] + H2O [cytosol] + Met L ala L C8H16N2O3S [extracellular space] => ADP [cytosol] + H+ [cytosol] + Met L ala L C8H16N2O3S [cytosol] + Phosphate [cytosol] | several | - | k141_677_81 or (k141_1275_64 and k141_1275_65 and k141_1275_66 and k141_789_46) | -
DIPEPabc13: Dipeptide transport via ABC system  gly asp | ATP [cytosol] + Gly asp L [extracellular space] + H2O [cytosol] => ADP [cytosol] + Gly asp L [cytosol] + H+ [cytosol] + Phosphate [cytosol] | several | - | k141_677_81 or (k141_1275_64 and k141_1275_65 and k141_1275_66 and k141_789_46) | -
DIPEPabc14: Dipeptide transport via ABC system  gly pro L | ATP [cytosol] + Gly pro L C7H12N2O3 [extracellular space] + H2O [cytosol] => ADP [cytosol] + Gly pro L C7H12N2O3 [cytosol] + H+ [cytosol] + Phosphate [cytosol] | several | - | k141_677_81 or (k141_1275_64 and k141_1275_65 and k141_1275_66 and k141_789_46) | -
DIPEPabc15: Dipeptide transport via ABC system  cgly | ATP [cytosol] + Cys Gly [extracellular space] + H2O [cytosol] => ADP [cytosol] + Cys Gly [cytosol] + H+ [cytosol] + Phosphate [cytosol] | several | - | k141_677_81 or (k141_1275_64 and k141_1275_65 and k141_1275_66 and k141_789_46) | -
DIPEPabc3: Dipeptide transport via ABC system  ala glu | Ala L glu L [extracellular space] + ATP [cytosol] + H2O [cytosol] => ADP [cytosol] + Ala L glu L [cytosol] + H+ [cytosol] + Phosphate [cytosol] | several | - | k141_677_81 or (k141_1275_64 and k141_1275_65 and k141_1275_66 and k141_789_46) | -
DIPEPabc8: Dipeptide transport via ABC system  gly asn | ATP [cytosol] + Gly asn L [extracellular space] + H2O [cytosol] => ADP [cytosol] + Gly asn L [cytosol] + H+ [cytosol] + Phosphate [cytosol] | several | - | k141_677_81 or (k141_1275_64 and k141_1275_65 and k141_1275_66 and k141_789_46) | -
DRIBtex_1: 5-Deoxy-D-ribose transport by diffusion | 5'-deoxyribose [cytosol] => 5'-deoxyribose [extracellular space] | several | - | - | -
DRU1Ptex: S-methyl-5-thio-D-ribose 1-phosphate transport via diffusion | 5-Methylthio-5-deoxy-D-ribulose 1-phosphate [cytosol] => 5-Methylthio-5-deoxy-D-ribulose 1-phosphate [extracellular space] | several | - | - | -
DSERt2: D-serine transport via proton symport | H+ [extracellular space] + D-Serine [extracellular space] => H+ [cytosol] + D-Serine [cytosol] | several | - | k141_1367_5 or k141_608_72 or k141_716_31 | -
DXYLUDtex: 1-deoxy-d-xyluose transport | 1-deoxy-D-xylulose [extracellular space] <=> 1-deoxy-D-xylulose [periplasm] | several | - | k141_1164_165 or k141_398_9 or k141_545_5 or k141_766_97 | -
ETHAt6: Ethanolamine transport inout via proton symport | Ethanolamine [extracellular space] + H+ [extracellular space] => Ethanolamine [cytosol] + H+ [cytosol] | several | - | k141_745_168 | -
ETHSabc: Ethanesulfonate transport via ABC system | ATP [cytosol] + Ethanesulfonate [extracellular space] + H2O [cytosol] => ADP [cytosol] + Ethanesulfonate [cytosol] + H+ [cytosol] + Phosphate [cytosol] | several | - | k141_198_3 and k141_766_6 | -
FE2abc: Iron (II) transport via ABC system | ATP [cytosol] + Fe2+ [extracellular space] + H2O [cytosol] => ADP [cytosol] + Fe2+ [cytosol] + H+ [cytosol] + Phosphate [cytosol] | several | - | k141_748_2 or k141_905_2 or (k141_748_2 and k141_985_1) or (k141_1079_61 and k141_1155_34 and k141_1155_36) or (k141_1079_61 and k141_1155_36 and k141_394_1) or (k141_1079_62 and k141_1155_34 and k141_567_2) | -
FE3DCITabc: Iron transport from ferric-dicitrate via ABC system | ATP [cytosol] + Fe(III)dicitrate [extracellular space] + H2O [cytosol] => ADP [cytosol] + 2 Citrate [cytosol] + Iron (Fe3+) [cytosol] + H+ [cytosol] + Phosphate [cytosol] | several | - | k141_1079_61 and k141_1155_36 | -
FE3t: Ferric iron uptake, plasma membrane | Iron (Fe3+) [extracellular space] <=> Iron (Fe3+) [cytosol] | several | - | k141_198_71 or (k141_198_71 and k141_198_72) | -
FE3abc: Iron (III) transport via ABC system | ATP [cytosol] + Iron (Fe3+) [extracellular space] + H2O [cytosol] => ADP [cytosol] + Iron (Fe3+) [cytosol] + H+ [cytosol] + Phosphate [cytosol] | several | 3.6.3.30 | k141_1275_17 or k141_261_3 or k141_772_13 or k141_772_14 or (k141_1017_1 and k141_1275_17) or (k141_1017_1 and k141_772_14) or (k141_1155_34 and k141_905_1) or (k141_1275_16 and k141_1275_17) or (k141_1275_16 and k141_772_14) or (k141_1275_17 and k141_567_3) or (k141_1275_17 and k141_697_3) or (k141_1275_17 and k141_772_13) or (k141_697_3 and k141_772_14) or (k141_772_13 and k141_772_14) or (k141_1017_1 and k141_1275_16 and k141_1275_17) or (k141_1017_1 and k141_1275_16 and k141_772_14) or (k141_1017_1 and k141_1275_17 and k141_697_3) or (k141_1017_1 and k141_1275_17 and k141_772_13) or (k141_1017_1 and k141_697_3 and k141_772_14) or (k141_1017_1 and k141_772_13 and k141_772_14) | -
FEDCabc: Iron  III  dicitrate transport via ABC system | ATP [cytosol] + 2 Citrate [extracellular space] + Iron (Fe3+) [extracellular space] + H2O [cytosol] => ADP [cytosol] + 2 Citrate [cytosol] + Iron (Fe3+) [cytosol] + H+ [cytosol] + Phosphate [cytosol] | several | - | k141_629_3 or k141_697_2 or (k141_1017_1 and k141_772_14) or (k141_1155_36 and k141_567_2) or (k141_1275_16 and k141_1275_17) or (k141_1017_1 and k141_567_3 and k141_772_14) | -
FORt2: Formate transport in via proton symport | Formate [extracellular space] + H+ [extracellular space] => Formate [cytosol] + H+ [cytosol] | several | - | k141_545_30 or k141_745_210 | -
FRUpts: D-fructose transport via PEP:Pyr PTS | D-Fructose [extracellular space] + Phosphoenolpyruvate [cytosol] => D-Fructose 1-phosphate [cytosol] + Pyruvate [cytosol] | several | - | k141_1079_167 or k141_1164_118 or (k141_103_18 and k141_103_19) or (k141_1079_165 and k141_1227_81) or (k141_1164_118 and k141_745_142) or (k141_1227_81 and k141_745_142) or (k141_1227_82 and k141_745_142) or (k141_1227_83 and k141_745_142) or (k141_1079_164 and k141_1227_81 and k141_887_118) or (k141_1079_165 and k141_1227_81 and k141_887_119) or (k141_1079_165 and k141_1227_81 and k141_1227_83 and k141_887_119) or (k141_1227_81 and k141_1227_82 and k141_1227_83 and k141_745_142) | -
FRUt3: D-fructose transport in via proton symport (periplasm) | D-Fructose [periplasm] + H+ [periplasm] => D-Fructose [cytosol] + H+ [cytosol] | several | - | k141_887_106 | -
FUMt2r: Fumarate reversible transport via symport | Fumarate [extracellular space] + H+ [extracellular space] => Fumarate [cytosol] + H+ [cytosol] | several | - | k141_1182_68 or k141_545_212 | -
GALCTNt2r: D-galactonate transport via proton symport, reversible | D-Galactonate [extracellular space] + H+ [extracellular space] => D-Galactonate [cytosol] + H+ [cytosol] | several | - | k141_608_186 | -
GALCTRt2: Galactarate transport in via proton symport | D Galactarate [extracellular space] + H+ [extracellular space] => D Galactarate [cytosol] + H+ [cytosol] | several | - | k141_212_132 | -
GALTpts: Galactitol transport via PEP:Pyr PTS | Galactitol [extracellular space] + Phosphoenolpyruvate [cytosol] => Galactitol 1-phosphate [cytosol] + Pyruvate [cytosol] | several | - | k141_1164_28 or k141_745_142 or (k141_1164_27 and k141_1164_28) or (k141_1164_27 and k141_745_142) | -
GALURt2r: D-galacturonate transport via proton symport, reversible | D-Galacturonate [extracellular space] + H+ [extracellular space] => D-Galacturonate [cytosol] + H+ [cytosol] | several | - | k141_608_186 | -
GALabc: D-galactose transport via ABC system | ATP [cytosol] + D-Galactose [extracellular space] + H2O [cytosol] => ADP [cytosol] + D-Galactose [cytosol] + H+ [cytosol] + Phosphate [cytosol] | several | 3.6.3.17 | k141_1164_101 or (k141_887_103 and k141_887_104 and k141_887_105) | -
GALt2: D galactose transport in via proton symport | D-Galactose [extracellular space] + H+ [extracellular space] => D-Galactose [cytosol] + H+ [cytosol] | several | - | k141_1227_124 or k141_204_91 or k141_212_144 or k141_212_182 or k141_887_106 or k141_908_23 | -
GAMpts: D-glucosamine transport via PEP:Pyr PTS | D-Glucosamine [extracellular space] + Phosphoenolpyruvate [cytosol] => D-Glucosamine 6-phosphate [cytosol] + Pyruvate [cytosol] | several | - | k141_212_57 or k141_608_104 or k141_745_142 or (k141_1155_104 and k141_745_142) | -
GBBTNabc: Gamma butyrobetaine transport in via ABC system | ATP [cytosol] + Gamma-butyrobetaine [extracellular space] + H2O [cytosol] => ADP [cytosol] + Gamma-butyrobetaine [cytosol] + H+ [cytosol] + Phosphate [cytosol] | several | - | k141_1164_74 and k141_1164_75 | -
GLCNt2r: D-gluconate transport via proton symport, reversible | D-Gluconate [extracellular space] + H+ [extracellular space] => D-Gluconate [cytosol] + H+ [cytosol] | several | - | k141_434_73 | -
GLCURt2r: D-glucuronate transport via proton symport, reversible | D-Glucuronate [extracellular space] + H+ [extracellular space] => D-Glucuronate [cytosol] + H+ [cytosol] | several | - | k141_1399_1 or k141_608_186 | -
GLCabc: D-glucose transport via ABC system | ATP [cytosol] + D-Glucose [extracellular space] + H2O [cytosol] => ADP [cytosol] + D-Glucose [cytosol] + H+ [cytosol] + Phosphate [cytosol] | several | 3.6.3.17 | k141_434_113 or (k141_434_112 and k141_887_105) or (k141_434_112 and k141_434_114 and k141_887_105) or (k141_887_103 and k141_887_104 and k141_887_105) | -
GLCpts: D-glucose transport via PEP:Pyr PTS | D-Glucose [extracellular space] + Phosphoenolpyruvate [cytosol] => D-Glucose 6-phosphate [cytosol] + Pyruvate [cytosol] | several | - | k141_212_57 or (k141_1155_104 and k141_745_142) or (k141_1227_81 and k141_745_142) or (k141_1227_82 and k141_745_142) or (k141_1227_83 and k141_745_142) or (k141_499_52 and k141_745_142) or (k141_677_95 and k141_745_143) or (k141_1280_13 and k141_499_52 and k141_745_142) | -
GLNabc: L-glutamine transport via ABC system | ATP [cytosol] + L-Glutamine [extracellular space] + H2O [cytosol] => ADP [cytosol] + L-Glutamine [cytosol] + H+ [cytosol] + Phosphate [cytosol] | several | 3.6.3.21 | k141_1142_2 or k141_123_3 or k141_123_4 or k141_235_8 or k141_470_2 or (k141_1155_89 and k141_745_55) or (k141_123_1 and k141_123_4) or (k141_545_170 and k141_975_21) or (k141_123_4 and k141_1318_15 and k141_1318_17) or (k141_1079_290 and k141_123_1 and k141_123_3 and k141_1318_15) | -
GLUCAN2abc: Glucan transport via ATP transporter | ATP [cytosol] + Beta-1,3/1,4-glucan (Barley, n=6, Glc beta1->3,4 Glc) [extracellular space] + H2O [cytosol] => ADP [cytosol] + Beta-1,3/1,4-glucan (Barley, n=6, Glc beta1->3,4 Glc) [cytosol] + H+ [cytosol] + Phosphate [cytosol] | several | - | k141_1164_130 and k141_370_2 | -
GLUCANabc: Glucan transport via ATP transporter | ATP [cytosol] + Beta-1,3/1,4-glucan (Barley, n=4, Glc beta1->3,4 Glc) [extracellular space] + H2O [cytosol] => ADP [cytosol] + Beta-1,3/1,4-glucan (Barley, n=4, Glc beta1->3,4 Glc) [cytosol] + H+ [cytosol] + Phosphate [cytosol] | several | - | k141_1164_130 and k141_370_2 | -
GLUabc: L-glutamate transport via ABC system | ATP [cytosol] + L-Glutamate [extracellular space] + H2O [cytosol] => ADP [cytosol] + L-Glutamate [cytosol] + H+ [cytosol] + Phosphate [cytosol] | several | 3.6.3.21 | k141_1142_2 or k141_123_3 or k141_123_4 or k141_470_2 or (k141_123_3 and k141_123_4) or (k141_1155_89 and k141_1155_90 and k141_1155_91 and k141_1155_92) | -
GLUt2r: L glutamate transport via proton symport  reversible | L-Glutamate [extracellular space] + H+ [extracellular space] => L-Glutamate [cytosol] + H+ [cytosol] | several | - | k141_1164_107 or k141_1227_124 or k141_887_60 or k141_956_19 | -
GLUt4: Na+/glutamate symport | L-Glutamate [extracellular space] + Sodium [extracellular space] => L-Glutamate [cytosol] + Sodium [cytosol] | several | - | k141_116_2 or k141_1227_169 or k141_1376_25 or k141_887_60 or k141_956_19 | -
GLY3Pt2: Glycerol 3 phosphate transport in via proton symport | Glycerol 3-phosphate [extracellular space] + H+ [extracellular space] => Glycerol 3-phosphate [cytosol] + H+ [cytosol] | several | - | k141_834_12 | -
GLYBabc: Glycine betaine transport via ABC system | ATP [cytosol] + Glycine betaine [extracellular space] + H2O [cytosol] => ADP [cytosol] + Glycine betaine [cytosol] + H+ [cytosol] + Phosphate [cytosol] | several | - | k141_843_3 or (k141_1164_74 and k141_1164_75) or (k141_212_24 and k141_212_25) or (k141_1164_75 and k141_1164_77 and k141_843_3) | -
GLYBt2r: Glycine betaine transport via proton symport, reversible | Glycine betaine [extracellular space] + H+ [extracellular space] => Glycine betaine [cytosol] + H+ [cytosol] | several | - | k141_766_57 | -
GLYC3Pabc: Sn-Glycerol 3-phosphate transport via ABC system | ATP [cytosol] + Glycerol 3-phosphate [extracellular space] + H2O [cytosol] => ADP [cytosol] + Glycerol 3-phosphate [cytosol] + H+ [cytosol] + Phosphate [cytosol] | several | 3.6.3.20 | (k141_434_114 and k141_434_115) or (k141_420_1 and k141_434_112 and k141_434_113) | -
GLYC3Pt6: Glycerol-3-phosphate : phosphate antiporter | Glycerol 3-phosphate [extracellular space] + Phosphate [cytosol] => Glycerol 3-phosphate [cytosol] + Phosphate [extracellular space] | several | - | k141_684_34 or k141_684_8 or k141_834_12 | -
GLYCYSabc: Gly-Cys ABC transporters | ATP [cytosol] + Gly-Cys [extracellular space] + H2O [cytosol] => ADP [cytosol] + Gly-Cys [cytosol] + Phosphate [cytosol] | several | - | k141_677_81 | -
GLYGLNtr: Dipeptide transport via ABC system gly-gln | ATP [cytosol] + Gly-Gln [extracellular space] + H2O [cytosol] => ADP [cytosol] + Gly-Gln [cytosol] + H+ [cytosol] + Phosphate [cytosol] | several | - | k141_677_81 | -
GLYGLYGLNtr: Tripeptide transport | ATP [cytosol] + Glycine-glycine-glutamine tripeptide [extracellular space] + H2O [cytosol] => ADP [cytosol] + Glycine-glycine-glutamine tripeptide [cytosol] + H+ [cytosol] + Phosphate [cytosol] | several | - | k141_677_81 | -
GLYLEUtr: Gly-Leu ABC transporters | ATP [cytosol] + Gly-Leu [extracellular space] + H2O [cytosol] => ADP [cytosol] + Gly-Leu [cytosol] + Phosphate [cytosol] | several | - | k141_677_81 | -
GLYMETtr: Dipeptide transport via ABC system gly-met | ATP [cytosol] + Gly-Met [extracellular space] + H2O [cytosol] => ADP [cytosol] + Gly-Met [cytosol] + H+ [cytosol] + Phosphate [cytosol] | several | - | k141_677_81 | -
GLYPHEtr: Gly-Phe ABC transporters | ATP [cytosol] + Gly-Phe [extracellular space] + H2O [cytosol] => ADP [cytosol] + Gly-Phe [cytosol] + Phosphate [cytosol] | several | - | k141_677_81 | -
GLYTYRabc: Gly-Try ABC transporters | ATP [cytosol] + Gly-Tyr [extracellular space] + H2O [cytosol] => ADP [cytosol] + Gly-Tyr [cytosol] + Phosphate [cytosol] | several | - | k141_677_81 | -
GLYabcpp: Glycine transport via ABC system | ATP [cytosol] + Glycine [periplasm] + H2O [cytosol] => ADP [cytosol] + Glycine [cytosol] + H+ [cytosol] + Phosphate [cytosol] | several | - | (k141_1079_287 and k141_1079_288 and k141_1079_289 and k141_1079_290) or (k141_1109_2 and k141_165_2 and k141_165_3 and k141_434_119) | -
GTHRDt2_1: Glutathione transport | ATP [cytosol] + Reduced glutathione [extracellular space] + H2O [cytosol] => ADP [cytosol] + Reduced glutathione [cytosol] + H+ [cytosol] + Phosphate [cytosol] | several | - | (k141_123_4 and k141_1318_15) or (k141_1318_15 and k141_745_53) or (k141_1275_65 and k141_1277_2 and k141_545_149) or (k141_370_1 and k141_449_1 and k141_477_2 and k141_545_149) or (k141_434_141 and k141_449_1 and k141_477_2 and k141_545_149) or (k141_449_1 and k141_477_2 and k141_545_146 and k141_545_149) or (k141_449_1 and k141_477_2 and k141_545_149 and k141_789_72) | -
H2St1: H2s transport (diffusion) | Hydrogen sulfide [cytosol] <=> Hydrogen sulfide [extracellular space] | several | - | none (spontaneous) | -
HCO3abc: Bicarbonate transport via ABC | ATP [cytosol] + H2O [cytosol] + Bicarbonate [extracellular space] => ADP [cytosol] + H+ [cytosol] + Bicarbonate [cytosol] + Phosphate [cytosol] | several | - | k141_87_1 | -
HDCAt2pp: Hexadecanoate transport via proton symport | H+ [periplasm] + Hexadecanoate (n-C16:0) [periplasm] => H+ [cytosol] + Hexadecanoate (n-C16:0) [cytosol] | several | - | k141_745_90 | -
HEMEti: Heme transport via ABC system | ATP [cytosol] + H2O [cytosol] + Protoheme [extracellular space] => ADP [cytosol] + H+ [cytosol] + Protoheme [cytosol] + Phosphate [cytosol] | several | 3.6.3.41 | k141_1164_150 or k141_567_2 or (k141_1079_62 and k141_567_2) | -
HEXSabc: Hexanesulfonate transport via ABC system | ATP [cytosol] + H2O [cytosol] + Hexanesulfonate [extracellular space] => ADP [cytosol] + H+ [cytosol] + Hexanesulfonate [cytosol] + Phosphate [cytosol] | several | - | k141_198_3 and k141_766_6 | -
HGt: Mercury transport | Mercury charged 2 [extracellular space] <=> Mercury charged 2 [cytosol] | several | - | - | -
HISabc: L-histidine transport via ABC system | ATP [cytosol] + H2O [cytosol] + L-Histidine [extracellular space] => ADP [cytosol] + H+ [cytosol] + L-Histidine [cytosol] + Phosphate [cytosol] | several | 3.6.3.21 | k141_1142_2 or k141_123_3 or k141_123_4 or k141_470_2 or k141_745_53 or k141_745_54 or k141_745_55 or k141_745_57 | -
HISt2r: L histidine reversible transport via proton symport | H+ [extracellular space] + L-Histidine [extracellular space] => H+ [cytosol] + L-Histidine [cytosol] | several | - | k141_1164_107 | -
HMPPtr: Hydroxymethl pyrimidine phosphate ABC transport | 4-Amino-5-hydroxymethyl-2-methylpyrimidine [extracellular space] + ATP [cytosol] + H2O [cytosol] => 4-Amino-5-hydroxymethyl-2-methylpyrimidine [cytosol] + ADP [cytosol] + H+ [cytosol] + Phosphate [cytosol] | several | - | k141_697_5 or k141_709_2 | -
HPACt2r: Ydroxyphenylacetate transport in via proton symporter | 4-Hydroxyphenylacetate [extracellular space] + H+ [extracellular space] => 4-Hydroxyphenylacetate [cytosol] + H+ [cytosol] | several | - | k141_608_177 | -
HQNt6: Hydroquinone transport inout via proton symport | H+ [extracellular space] + Hydroquinone [extracellular space] <=> H+ [cytosol] + Hydroquinone [cytosol] | several | - | - | -
ILEabc: L-isoleucine transport via ABC system | ATP [cytosol] + H2O [cytosol] + L-Isoleucine [extracellular space] => ADP [cytosol] + H+ [cytosol] + L-Isoleucine [cytosol] + Phosphate [cytosol] | several | - | k141_1142_2 or k141_123_3 or k141_123_4 or k141_470_2 or (k141_1257_2 and k141_1257_3 and k141_165_2 and k141_165_3 and k141_242_2) | -
ILEt2r: L isoleucine reversible transport via proton symport | H+ [extracellular space] + L-Isoleucine [extracellular space] => H+ [cytosol] + L-Isoleucine [cytosol] | several | - | k141_730_8 or k141_829_3 | -
INSTabc: Inositol transport in via ABC transport | ATP [cytosol] + H2O [cytosol] + Myo-Inositol [extracellular space] => ADP [cytosol] + H+ [cytosol] + Myo-Inositol [cytosol] + Phosphate [cytosol] | several | - | k141_434_112 | -
INSTt2: Inositol transport in via proton symport | H+ [extracellular space] + Myo-Inositol [extracellular space] => H+ [cytosol] + Myo-Inositol [cytosol] | several | - | k141_1200_28 or k141_204_91 or k141_212_182 | -
INSt2: Inosine transport in via proton symport | H+ [extracellular space] + Inosine [extracellular space] => H+ [cytosol] + Inosine [cytosol] | several | - | k141_745_125 | -
ISTNTabc: Isethionate transport via ABC system | ATP [cytosol] + H2O [cytosol] + Isethionate [extracellular space] => ADP [cytosol] + H+ [cytosol] + Isethionate [cytosol] + Phosphate [cytosol] | several | - | k141_198_3 and k141_766_6 | -
LCTSabc: Lactose transport via ABC system (import) | ATP [cytosol] + H2O [cytosol] + Lactose [extracellular space] => ADP [cytosol] + H+ [cytosol] + Lactose [cytosol] + Phosphate [cytosol] | several | - | k141_434_113 or (k141_370_2 and k141_789_71) or (k141_434_113 and k141_434_114) | -
LEUabc: L-leucine transport via ABC system | ATP [cytosol] + H2O [cytosol] + L-Leucine [extracellular space] => ADP [cytosol] + H+ [cytosol] + L-Leucine [cytosol] + Phosphate [cytosol] | several | - | k141_1142_2 or k141_123_3 or k141_123_4 or k141_470_2 or (k141_1257_2 and k141_1257_3 and k141_165_2 and k141_165_3 and k141_242_2) | -
LEUt4rpp: L-leucine transport in via sodium symport | L-Leucine [periplasm] + Sodium [periplasm] <=> L-Leucine [cytosol] + Sodium [cytosol] | several | - | k141_730_8 | -
LEUt2r: L leucine reversible transport via proton symport | H+ [extracellular space] + L-Leucine [extracellular space] => H+ [cytosol] + L-Leucine [cytosol] | several | - | k141_730_8 or k141_829_3 | -
LIPOPBt: Lipoate transport via proton symport | H+ [extracellular space] + Lipoate [extracellular space] => H+ [cytosol] + Lipoate [cytosol] | several | - | k141_204_156 | -
LMN2abc: Laminoribiose transport via ABC-transporter | ATP [cytosol] + H2O [cytosol] + Laminaribiose [extracellular space] => ADP [cytosol] + H+ [cytosol] + Laminaribiose [cytosol] + Phosphate [cytosol] | several | - | (k141_1275_63 and k141_1277_2 and k141_370_2) or (k141_887_103 and k141_887_104 and k141_887_105) | -